Beta oxidation of unsaturated fatty acids (n-9) (mitochondrial) in Homo sapiens
Subsystem of MCF7model_modified (SysBioChalmers/EnzymeConstrained_humanModels), a genome-scale metabolic model of Homo sapiens. It holds 21 reactions and 12 genes.

reaction | equation | compartment | EC | gene rule | PMID
HMR_3218: Medium-Chain Acyl Coenzyme A Dehydrogenase | (13Z)-docosenoyl-CoA + FAD => FADH2 + trans,cis-2,13-docosadienoyl-CoA | mitochondria | 1.3.8.7, 1.3.8.8, 1.3.8.9, 1.3.99.- | ACADVL or ACADM or ACAD9 | -
HMR_3219: Enoyl Coenzyme A Hydratase | H2O + trans,cis-2,13-docosadienoyl-CoA => 3(S)-hydroxy-13-cis-docosenoyl-CoA | mitochondria | 4.2.1.17 | HADHA or ECHS1 | -
HMR_3220: 3-Hydroxyacyl Coenzyme A Dehydrogenase | 3(S)-hydroxy-13-cis-docosenoyl-CoA + NAD+ => 3-oxo-13cis-docosenoyl-CoA + H+ + NADH | mitochondria | 1.1.1.35, 1.1.1.211 | HSD17B10 or HADHA or HADH | -
HMR_3221: Acetyl Coenzyme A C-Acyltransferase | 3-oxo-13cis-docosenoyl-CoA + CoA => (11Z)-eicosenoyl-CoA + acetyl-CoA | mitochondria | 2.3.1.16, 1.1.1.211 | HADHA or HADHB or ACAA2 | -
HMR_3222: Medium-Chain Acyl Coenzyme A Dehydrogenase | (11Z)-eicosenoyl-CoA + FAD => FADH2 + trans,cis-2,11-eicosadienoyl-CoA | mitochondria | 1.3.8.7, 1.3.8.8, 1.3.8.9, 1.3.99.- | ACADVL or ACADM or ACAD9 | -
HMR_3223: Enoyl Coenzyme A Hydratase | H2O + trans,cis-2,11-eicosadienoyl-CoA => 3(S)-hydroxy-11-cis-eicosenoyl-CoA | mitochondria | 4.2.1.17 | HADHA or ECHS1 | -
HMR_3224: 3-Hydroxyacyl Coenzyme A Dehydrogenase | 3(S)-hydroxy-11-cis-eicosenoyl-CoA + NAD+ => 3-oxo-11-cis-eicosenoyl-CoA + H+ + NADH | mitochondria | 1.1.1.35, 1.1.1.211 | HSD17B10 or HADHA or HADH | -
HMR_3225: Acetyl Coenzyme A C-Acyltransferase | 3-oxo-11-cis-eicosenoyl-CoA + CoA => acetyl-CoA + oleoyl-CoA | mitochondria | 2.3.1.16, 1.1.1.211 | HADHA or HADHB or ACAA2 | -
HMR_3226 | FAD + oleoyl-CoA => FADH2 + trans,cis-octadeca-2,9-dienoyl-CoA | mitochondria | 1.3.8.7, 1.3.8.8, 1.3.8.9, 1.3.99.- | ACADVL or ACADM or ACAD9 | -
HMR_3227 | H2O + trans,cis-octadeca-2,9-dienoyl-CoA => (S)-3-hydroxyoleyleoyl-CoA | mitochondria | 4.2.1.17 | HADHA or ECHS1 | -
HMR_3228 | (S)-3-hydroxyoleyleoyl-CoA + NAD+ => 3-oxooleoyl-CoA + H+ + NADH | mitochondria | 1.1.1.35, 1.1.1.211 | HSD17B10 or HADHA or HADH | -
HMR_3229: Acetyl Coenzyme A C-Acyltransferase | 3-oxooleoyl-CoA + CoA => 7-hexadecenoyl-CoA + acetyl-CoA | mitochondria | 2.3.1.16, 1.1.1.211 | HADHA or HADHB or ACAA2 | -
HMR_3230: Medium-Chain Acyl Coenzyme A Dehydrogenase | 7-hexadecenoyl-CoA + FAD => FADH2 + trans,cis-hexadeca-2,7-dienoyl-CoA | mitochondria | 1.3.8.7, 1.3.8.8, 1.3.8.9, 1.3.99.- | ACADVL or ACADM or ACAD9 | -
HMR_3231: Enoyl Coenzyme A Hydratase | H2O + trans,cis-hexadeca-2,7-dienoyl-CoA => (S)-3-hydroxy-7-hexadecenoyl-CoA | mitochondria | 4.2.1.17 | HADHA or ECHS1 | -
HMR_3232: 3-Hydroxyacyl Coenzyme A Dehydrogenase | (S)-3-hydroxy-7-hexadecenoyl-CoA + NAD+ => 3-oxo-7-hexadecenoyl-CoA + H+ + NADH | mitochondria | 1.1.1.35, 1.1.1.211 | HSD17B10 or HADHA or HADH | -
HMR_3233: Acetyl Coenzyme A C-Acyltransferase | 3-oxo-7-hexadecenoyl-CoA + CoA => 5-tetradecenoyl-CoA + acetyl-CoA | mitochondria | 2.3.1.16, 1.1.1.211 | HADHA or HADHB or ACAA2 | -
HMR_3234: Medium-Chain Acyl Coenzyme A Dehydrogenase | 5-tetradecenoyl-CoA + FAD => FADH2 + trans,cis-myristo-2,5-dienoyl-CoA | mitochondria | 1.3.8.7, 1.3.8.8, 1.3.8.9, 1.3.99.- | ACADVL or ACADM or ACAD9 | -
HMR_3235: Enoyl Coenzyme A Hydratase | H2O + trans,cis-myristo-2,5-dienoyl-CoA => cis-(3S)-hydroxytetradec-5-enoyl-CoA | mitochondria | 4.2.1.17 | HADHA or ECHS1 | -
HMR_3236: 3-Hydroxyacyl Coenzyme A Dehydrogenase | cis-(3S)-hydroxytetradec-5-enoyl-CoA + NAD+ => 3-oxomyrist-5-enoyl-CoA + H+ + NADH | mitochondria | 1.1.1.35, 1.1.1.211 | HSD17B10 or HADHA or HADH | -
HMR_3237: Acetyl Coenzyme A C-Acyltransferase | 3-oxomyrist-5-enoyl-CoA + CoA => (3Z)-dodecenoyl-CoA + acetyl-CoA | mitochondria | 2.3.1.16, 1.1.1.211 | HADHA or HADHB or ACAA2 | -
HMR_3239 | (2E)-dodecenoyl-CoA <=> (3Z)-dodecenoyl-CoA | mitochondria | 5.3.3.8, 5.3.3.- | ECH1 or ECI1 or ECI2 | -